SLIME reaction in Saccharomyces cerevisiae S288C (part 1 of 2)
Subsystem of The Consensus Genome-Scale Metabolic Model of Yeast (SysBioChalmers/overflow), a genome-scale metabolic model of Saccharomyces cerevisiae S288C. It holds 188 reactions.

1. inositol-P-ceramide B' (C24) [Golgi] SLIME rxn (r_1449)
   inositol-P-ceramide B' (C24) [Golgi] -> 0.910264 inositol-P-ceramide backbone [Golgi] + 0.284483 C18:0 chain [cytoplasm] + 0.368644 C24:0 chain [cytoplasm]
   Note: pseudo-reaction part of the SLIMEr formalism (PR #112); units in mg/gDWh

2. lipid chain pseudoreaction (r_4065)
   0.00808584 C16:0 chain + 0.0237302 C16:1 chain + 0.00226632 C18:0 chain + 0.00870664 C18:1 chain -> lipid chain  (cytoplasm)
   Note: pseudo-reaction part of the SLIMEr formalism (PR #112); units in mg/gDWh

3. inositol-P-ceramide B' (C26) [Golgi] SLIME rxn (r_1450)
   inositol-P-ceramide B' (C26) [Golgi] -> 0.938317 inositol-P-ceramide backbone [Golgi] + 0.284483 C18:0 chain [cytoplasm] + 0.396698 C26:0 chain [cytoplasm]
   Note: pseudo-reaction part of the SLIMEr formalism (PR #112); units in mg/gDWh

4. inositol-P-ceramide C (C24) [Golgi] SLIME rxn (r_1451)
   inositol-P-ceramide C (C24) [Golgi] -> 0.926263 inositol-P-ceramide backbone [Golgi] + 0.284483 C18:0 chain [cytoplasm] + 0.368644 C24:0 chain [cytoplasm]
   Note: pseudo-reaction part of the SLIMEr formalism (PR #112); units in mg/gDWh

5. inositol-P-ceramide C (C26) [Golgi] SLIME rxn (r_1452)
   inositol-P-ceramide C (C26) [Golgi] -> 0.954317 inositol-P-ceramide backbone [Golgi] + 0.284483 C18:0 chain [cytoplasm] + 0.396698 C26:0 chain [cytoplasm]
   Note: pseudo-reaction part of the SLIMEr formalism (PR #112); units in mg/gDWh

6. inositol-P-ceramide A (C24) [Golgi] SLIME rxn (r_1453)
   inositol-P-ceramide A (C24) [Golgi] -> 0.894264 inositol-P-ceramide backbone [Golgi] + 0.284483 C18:0 chain [cytoplasm] + 0.368644 C24:0 chain [cytoplasm]
   Note: pseudo-reaction part of the SLIMEr formalism (PR #112); units in mg/gDWh

7. inositol-P-ceramide A (C26) [Golgi] SLIME rxn (r_1454)
   inositol-P-ceramide A (C26) [Golgi] -> 0.922318 inositol-P-ceramide backbone [Golgi] + 0.284483 C18:0 chain [cytoplasm] + 0.396698 C26:0 chain [cytoplasm]
   Note: pseudo-reaction part of the SLIMEr formalism (PR #112); units in mg/gDWh

8. inositol-P-ceramide B (C24) [Golgi] SLIME rxn (r_1455)
   inositol-P-ceramide B (C24) [Golgi] -> 0.910264 inositol-P-ceramide backbone [Golgi] + 0.284483 C18:0 chain [cytoplasm] + 0.368644 C24:0 chain [cytoplasm]
   Note: pseudo-reaction part of the SLIMEr formalism (PR #112); units in mg/gDWh

9. inositol-P-ceramide B (C26) [Golgi] SLIME rxn (r_1456)
   inositol-P-ceramide B (C26) [Golgi] -> 0.938317 inositol-P-ceramide backbone [Golgi] + 0.284483 C18:0 chain [cytoplasm] + 0.396698 C26:0 chain [cytoplasm]
   Note: pseudo-reaction part of the SLIMEr formalism (PR #112); units in mg/gDWh

10. inositol-P-ceramide D (C24) [Golgi] SLIME rxn (r_1457)
   inositol-P-ceramide D (C24) [Golgi] -> 0.942262 inositol-P-ceramide backbone [Golgi] + 0.284483 C18:0 chain [cytoplasm] + 0.368644 C24:0 chain [cytoplasm]
   Note: pseudo-reaction part of the SLIMEr formalism (PR #112); units in mg/gDWh

11. inositol-P-ceramide D (C26) [Golgi] SLIME rxn (r_1458)
   inositol-P-ceramide D (C26) [Golgi] -> 0.970316 inositol-P-ceramide backbone [Golgi] + 0.284483 C18:0 chain [cytoplasm] + 0.396698 C26:0 chain [cytoplasm]
   Note: pseudo-reaction part of the SLIMEr formalism (PR #112); units in mg/gDWh

12. inositol phosphomannosylinositol phosphoceramide A (C24) [Golgi] SLIME rxn (r_1479)
   inositol phosphomannosylinositol phosphoceramide A (C24) [Golgi] -> 1.29853 inositol phosphomannosylinositol phosphoceramide backbone [Golgi] + 0.284483 C18:0 chain [cytoplasm] + 0.368644 C24:0 chain [cytoplasm]
   Note: pseudo-reaction part of the SLIMEr formalism (PR #112); units in mg/gDWh

13. inositol phosphomannosylinositol phosphoceramide A (C26) [Golgi] SLIME rxn (r_1480)
   inositol phosphomannosylinositol phosphoceramide A (C26) [Golgi] -> 1.32658 inositol phosphomannosylinositol phosphoceramide backbone [Golgi] + 0.284483 C18:0 chain [cytoplasm] + 0.396698 C26:0 chain [cytoplasm]
   Note: pseudo-reaction part of the SLIMEr formalism (PR #112); units in mg/gDWh

14. inositol phosphomannosylinositol phosphoceramide B' (C24) [Golgi] SLIME rxn (r_1481)
   inositol phosphomannosylinositol phosphoceramide B' (C24) [Golgi] -> 1.31453 inositol phosphomannosylinositol phosphoceramide backbone [Golgi] + 0.284483 C18:0 chain [cytoplasm] + 0.368644 C24:0 chain [cytoplasm]
   Note: pseudo-reaction part of the SLIMEr formalism (PR #112); units in mg/gDWh

15. inositol phosphomannosylinositol phosphoceramide B' (C26) [Golgi] SLIME rxn (r_1482)
   inositol phosphomannosylinositol phosphoceramide B' (C26) [Golgi] -> 1.34258 inositol phosphomannosylinositol phosphoceramide backbone [Golgi] + 0.284483 C18:0 chain [cytoplasm] + 0.396698 C26:0 chain [cytoplasm]
   Note: pseudo-reaction part of the SLIMEr formalism (PR #112); units in mg/gDWh

16. inositol phosphomannosylinositol phosphoceramide B (C24) [Golgi] SLIME rxn (r_1483)
   inositol phosphomannosylinositol phosphoceramide B (C24) [Golgi] -> 1.31453 inositol phosphomannosylinositol phosphoceramide backbone [Golgi] + 0.284483 C18:0 chain [cytoplasm] + 0.368644 C24:0 chain [cytoplasm]
   Note: pseudo-reaction part of the SLIMEr formalism (PR #112); units in mg/gDWh

17. inositol phosphomannosylinositol phosphoceramide B (C26) [Golgi] SLIME rxn (r_1484)
   inositol phosphomannosylinositol phosphoceramide B (C26) [Golgi] -> 1.34258 inositol phosphomannosylinositol phosphoceramide backbone [Golgi] + 0.284483 C18:0 chain [cytoplasm] + 0.396698 C26:0 chain [cytoplasm]
   Note: pseudo-reaction part of the SLIMEr formalism (PR #112); units in mg/gDWh

18. inositol phosphomannosylinositol phosphoceramide C (C24) [Golgi] SLIME rxn (r_1485)
   inositol phosphomannosylinositol phosphoceramide C (C24) [Golgi] -> 1.33053 inositol phosphomannosylinositol phosphoceramide backbone [Golgi] + 0.284483 C18:0 chain [cytoplasm] + 0.368644 C24:0 chain [cytoplasm]
   Note: pseudo-reaction part of the SLIMEr formalism (PR #112); units in mg/gDWh

19. inositol phosphomannosylinositol phosphoceramide C (C26) [Golgi] SLIME rxn (r_1486)
   inositol phosphomannosylinositol phosphoceramide C (C26) [Golgi] -> 1.35858 inositol phosphomannosylinositol phosphoceramide backbone [Golgi] + 0.284483 C18:0 chain [cytoplasm] + 0.396698 C26:0 chain [cytoplasm]
   Note: pseudo-reaction part of the SLIMEr formalism (PR #112); units in mg/gDWh

20. inositol phosphomannosylinositol phosphoceramide D (C24) [Golgi] SLIME rxn (r_1487)
   inositol phosphomannosylinositol phosphoceramide D (C24) [Golgi] -> 1.34653 inositol phosphomannosylinositol phosphoceramide backbone [Golgi] + 0.284483 C18:0 chain [cytoplasm] + 0.368644 C24:0 chain [cytoplasm]
   Note: pseudo-reaction part of the SLIMEr formalism (PR #112); units in mg/gDWh

21. inositol phosphomannosylinositol phosphoceramide D (C26) [Golgi] SLIME rxn (r_1488)
   inositol phosphomannosylinositol phosphoceramide D (C26) [Golgi] -> 1.37458 inositol phosphomannosylinositol phosphoceramide backbone [Golgi] + 0.284483 C18:0 chain [cytoplasm] + 0.396698 C26:0 chain [cytoplasm]
   Note: pseudo-reaction part of the SLIMEr formalism (PR #112); units in mg/gDWh

22. mannosylinositol phosphorylceramide B' (C24) [Golgi] SLIME rxn (r_1509)
   mannosylinositol phosphorylceramide B' (C24) [Golgi] -> 1.07241 mannosylinositol phosphorylceramide backbone [Golgi] + 0.284483 C18:0 chain [cytoplasm] + 0.368644 C24:0 chain [cytoplasm]
   Note: pseudo-reaction part of the SLIMEr formalism (PR #112); units in mg/gDWh

23. mannosylinositol phosphorylceramide B' (C26) [Golgi] SLIME rxn (r_1510)
   mannosylinositol phosphorylceramide B' (C26) [Golgi] -> 1.10046 mannosylinositol phosphorylceramide backbone [Golgi] + 0.284483 C18:0 chain [cytoplasm] + 0.396698 C26:0 chain [cytoplasm]
   Note: pseudo-reaction part of the SLIMEr formalism (PR #112); units in mg/gDWh

24. mannosylinositol phosphorylceramide C (C24) [Golgi] SLIME rxn (r_1511)
   mannosylinositol phosphorylceramide C (C24) [Golgi] -> 1.08841 mannosylinositol phosphorylceramide backbone [Golgi] + 0.284483 C18:0 chain [cytoplasm] + 0.368644 C24:0 chain [cytoplasm]
   Note: pseudo-reaction part of the SLIMEr formalism (PR #112); units in mg/gDWh

25. mannosylinositol phosphorylceramide C (C26) [Golgi] SLIME rxn (r_1512)
   mannosylinositol phosphorylceramide C (C26) [Golgi] -> 1.11646 mannosylinositol phosphorylceramide backbone [Golgi] + 0.284483 C18:0 chain [cytoplasm] + 0.396698 C26:0 chain [cytoplasm]
   Note: pseudo-reaction part of the SLIMEr formalism (PR #112); units in mg/gDWh

26. mannosylinositol phosphorylceramide A (C24) [Golgi] SLIME rxn (r_1513)
   mannosylinositol phosphorylceramide A (C24) [Golgi] -> 1.05641 mannosylinositol phosphorylceramide backbone [Golgi] + 0.284483 C18:0 chain [cytoplasm] + 0.368644 C24:0 chain [cytoplasm]
   Note: pseudo-reaction part of the SLIMEr formalism (PR #112); units in mg/gDWh

27. mannosylinositol phosphorylceramide A (C26) [Golgi] SLIME rxn (r_1514)
   mannosylinositol phosphorylceramide A (C26) [Golgi] -> 1.08446 mannosylinositol phosphorylceramide backbone [Golgi] + 0.284483 C18:0 chain [cytoplasm] + 0.396698 C26:0 chain [cytoplasm]
   Note: pseudo-reaction part of the SLIMEr formalism (PR #112); units in mg/gDWh

28. mannosylinositol phosphorylceramide B (C24) [Golgi] SLIME rxn (r_1515)
   mannosylinositol phosphorylceramide B (C24) [Golgi] -> 1.07241 mannosylinositol phosphorylceramide backbone [Golgi] + 0.284483 C18:0 chain [cytoplasm] + 0.368644 C24:0 chain [cytoplasm]
   Note: pseudo-reaction part of the SLIMEr formalism (PR #112); units in mg/gDWh

29. mannosylinositol phosphorylceramide B (C26) [Golgi] SLIME rxn (r_1516)
   mannosylinositol phosphorylceramide B (C26) [Golgi] -> 1.10046 mannosylinositol phosphorylceramide backbone [Golgi] + 0.284483 C18:0 chain [cytoplasm] + 0.396698 C26:0 chain [cytoplasm]
   Note: pseudo-reaction part of the SLIMEr formalism (PR #112); units in mg/gDWh

30. mannosylinositol phosphorylceramide D (C24) [Golgi] SLIME rxn (r_1517)
   mannosylinositol phosphorylceramide D (C24) [Golgi] -> 1.1044 mannosylinositol phosphorylceramide backbone [Golgi] + 0.284483 C18:0 chain [cytoplasm] + 0.368644 C24:0 chain [cytoplasm]
   Note: pseudo-reaction part of the SLIMEr formalism (PR #112); units in mg/gDWh

31. mannosylinositol phosphorylceramide D (C26) [Golgi] SLIME rxn (r_1518)
   mannosylinositol phosphorylceramide D (C26) [Golgi] -> 1.13246 mannosylinositol phosphorylceramide backbone [Golgi] + 0.284483 C18:0 chain [cytoplasm] + 0.396698 C26:0 chain [cytoplasm]
   Note: pseudo-reaction part of the SLIMEr formalism (PR #112); units in mg/gDWh

32. 1-phosphatidyl-1D-myo-inositol (1-16:0, 2-16:1) [cytoplasm] SLIME rxn (r_3963)
   1-phosphatidyl-1D-myo-inositol (1-16:0, 2-16:1) -> 0.809028 1-phosphatidyl-1D-myo-inositol backbone + 0.256429 C16:0 chain + 0.254413 C16:1 chain  (cytoplasm)
   Note: pseudo-reaction part of the SLIMEr formalism (PR #112); units in mg/gDWh

33. lipid backbone pseudoreaction (r_4063)
   0.0069103 1-phosphatidyl-1D-myo-inositol backbone + 0.0265829 ergosterol + 0.0068058 ergosterol ester backbone + 0.0014801 fatty acid backbone + 0.0059508 phosphatidyl-L-serine backbone + 0.025783 phosphatidylcholine backbone + 0.0069293 phosphatidylethanolamine backbone + 0.0068571 triglyceride backbone -> lipid backbone  (cytoplasm)
   Note: pseudo-reaction part of the SLIMEr formalism (PR #112); units in mg/gDWh

34. 1-phosphatidyl-1D-myo-inositol (1-16:1, 2-16:1) [cytoplasm] SLIME rxn (r_3964)
   1-phosphatidyl-1D-myo-inositol (1-16:1, 2-16:1) -> 0.807012 1-phosphatidyl-1D-myo-inositol backbone + 0.508826 C16:1 chain  (cytoplasm)
   Note: pseudo-reaction part of the SLIMEr formalism (PR #112); units in mg/gDWh

35. 1-phosphatidyl-1D-myo-inositol (1-18:0, 2-16:1) [cytoplasm] SLIME rxn (r_3965)
   1-phosphatidyl-1D-myo-inositol (1-18:0, 2-16:1) -> 0.837082 1-phosphatidyl-1D-myo-inositol backbone + 0.254413 C16:1 chain + 0.284483 C18:0 chain  (cytoplasm)
   Note: pseudo-reaction part of the SLIMEr formalism (PR #112); units in mg/gDWh

36. 1-phosphatidyl-1D-myo-inositol (1-18:1, 2-16:1) [cytoplasm] SLIME rxn (r_3966)
   1-phosphatidyl-1D-myo-inositol (1-18:1, 2-16:1) -> 0.835066 1-phosphatidyl-1D-myo-inositol backbone + 0.254413 C16:1 chain + 0.282467 C18:1 chain  (cytoplasm)
   Note: pseudo-reaction part of the SLIMEr formalism (PR #112); units in mg/gDWh

37. 1-phosphatidyl-1D-myo-inositol (1-16:0, 2-18:1) [cytoplasm] SLIME rxn (r_3967)
   1-phosphatidyl-1D-myo-inositol (1-16:0, 2-18:1) -> 0.837082 1-phosphatidyl-1D-myo-inositol backbone + 0.256429 C16:0 chain + 0.282467 C18:1 chain  (cytoplasm)
   Note: pseudo-reaction part of the SLIMEr formalism (PR #112); units in mg/gDWh

38. 1-phosphatidyl-1D-myo-inositol (1-16:1, 2-18:1) [cytoplasm] SLIME rxn (r_3968)
   1-phosphatidyl-1D-myo-inositol (1-16:1, 2-18:1) -> 0.835066 1-phosphatidyl-1D-myo-inositol backbone + 0.254413 C16:1 chain + 0.282467 C18:1 chain  (cytoplasm)
   Note: pseudo-reaction part of the SLIMEr formalism (PR #112); units in mg/gDWh

39. 1-phosphatidyl-1D-myo-inositol (1-18:0, 2-18:1) [cytoplasm] SLIME rxn (r_3969)
   1-phosphatidyl-1D-myo-inositol (1-18:0, 2-18:1) -> 0.865136 1-phosphatidyl-1D-myo-inositol backbone + 0.284483 C18:0 chain + 0.282467 C18:1 chain  (cytoplasm)
   Note: pseudo-reaction part of the SLIMEr formalism (PR #112); units in mg/gDWh

40. 1-phosphatidyl-1D-myo-inositol (1-18:1, 2-18:1) [cytoplasm] SLIME rxn (r_3970)
   1-phosphatidyl-1D-myo-inositol (1-18:1, 2-18:1) -> 0.86312 1-phosphatidyl-1D-myo-inositol backbone + 0.564934 C18:1 chain  (cytoplasm)
   Note: pseudo-reaction part of the SLIMEr formalism (PR #112); units in mg/gDWh

41. ergosteryl palmitoleate [endoplasmic reticulum membrane] SLIME rxn (r_3971)
   ergosteryl palmitoleate [endoplasmic reticulum membrane] -> 0.633054 ergosterol ester backbone [endoplasmic reticulum membrane] + 0.254413 C16:1 chain [cytoplasm]
   Note: pseudo-reaction part of the SLIMEr formalism (PR #112); units in mg/gDWh

42. ergosteryl oleate [endoplasmic reticulum membrane] SLIME rxn (r_3972)
   ergosteryl oleate [endoplasmic reticulum membrane] -> 0.661108 ergosterol ester backbone [endoplasmic reticulum membrane] + 0.282467 C18:1 chain [cytoplasm]
   Note: pseudo-reaction part of the SLIMEr formalism (PR #112); units in mg/gDWh

43. palmitate [cytoplasm] SLIME rxn (r_3975)
   palmitate -> 0.255421 fatty acid backbone + 0.256429 C16:0 chain  (cytoplasm)
   Note: pseudo-reaction part of the SLIMEr formalism (PR #112); units in mg/gDWh

44. palmitoleate [cytoplasm] SLIME rxn (r_3976)
   palmitoleate -> 0.253405 fatty acid backbone + 0.254413 C16:1 chain  (cytoplasm)
   Note: pseudo-reaction part of the SLIMEr formalism (PR #112); units in mg/gDWh

45. stearate [cytoplasm] SLIME rxn (r_3977)
   stearate -> 0.283475 fatty acid backbone + 0.284483 C18:0 chain  (cytoplasm)
   Note: pseudo-reaction part of the SLIMEr formalism (PR #112); units in mg/gDWh

46. oleate [cytoplasm] SLIME rxn (r_3978)
   oleate -> 0.281459 fatty acid backbone + 0.282467 C18:1 chain  (cytoplasm)
   Note: pseudo-reaction part of the SLIMEr formalism (PR #112); units in mg/gDWh

47. phosphatidyl-L-serine (1-16:0, 2-16:1) [endoplasmic reticulum membrane] SLIME rxn (r_3979)
   phosphatidyl-L-serine (1-16:0, 2-16:1) [endoplasmic reticulum membrane] -> 0.733964 phosphatidyl-L-serine backbone [endoplasmic reticulum membrane] + 0.256429 C16:0 chain [cytoplasm] + 0.254413 C16:1 chain [cytoplasm]
   Note: pseudo-reaction part of the SLIMEr formalism (PR #112); units in mg/gDWh

48. phosphatidyl-L-serine (1-16:1, 2-16:1) [endoplasmic reticulum membrane] SLIME rxn (r_3980)
   phosphatidyl-L-serine (1-16:1, 2-16:1) [endoplasmic reticulum membrane] -> 0.731948 phosphatidyl-L-serine backbone [endoplasmic reticulum membrane] + 0.508826 C16:1 chain [cytoplasm]
   Note: pseudo-reaction part of the SLIMEr formalism (PR #112); units in mg/gDWh

49. phosphatidyl-L-serine (1-18:0, 2-16:1) [endoplasmic reticulum membrane] SLIME rxn (r_3981)
   phosphatidyl-L-serine (1-18:0, 2-16:1) [endoplasmic reticulum membrane] -> 0.762018 phosphatidyl-L-serine backbone [endoplasmic reticulum membrane] + 0.254413 C16:1 chain [cytoplasm] + 0.284483 C18:0 chain [cytoplasm]
   Note: pseudo-reaction part of the SLIMEr formalism (PR #112); units in mg/gDWh

50. phosphatidyl-L-serine (1-18:1, 2-16:1) [endoplasmic reticulum membrane] SLIME rxn (r_3982)
   phosphatidyl-L-serine (1-18:1, 2-16:1) [endoplasmic reticulum membrane] -> 0.760002 phosphatidyl-L-serine backbone [endoplasmic reticulum membrane] + 0.254413 C16:1 chain [cytoplasm] + 0.282467 C18:1 chain [cytoplasm]
   Note: pseudo-reaction part of the SLIMEr formalism (PR #112); units in mg/gDWh

51. phosphatidyl-L-serine (1-16:0, 2-18:1) [endoplasmic reticulum membrane] SLIME rxn (r_3983)
   phosphatidyl-L-serine (1-16:0, 2-18:1) [endoplasmic reticulum membrane] -> 0.762018 phosphatidyl-L-serine backbone [endoplasmic reticulum membrane] + 0.256429 C16:0 chain [cytoplasm] + 0.282467 C18:1 chain [cytoplasm]
   Note: pseudo-reaction part of the SLIMEr formalism (PR #112); units in mg/gDWh

52. phosphatidyl-L-serine (1-16:1, 2-18:1) [endoplasmic reticulum membrane] SLIME rxn (r_3984)
   phosphatidyl-L-serine (1-16:1, 2-18:1) [endoplasmic reticulum membrane] -> 0.760002 phosphatidyl-L-serine backbone [endoplasmic reticulum membrane] + 0.254413 C16:1 chain [cytoplasm] + 0.282467 C18:1 chain [cytoplasm]
   Note: pseudo-reaction part of the SLIMEr formalism (PR #112); units in mg/gDWh

53. phosphatidyl-L-serine (1-18:0, 2-18:1) [endoplasmic reticulum membrane] SLIME rxn (r_3985)
   phosphatidyl-L-serine (1-18:0, 2-18:1) [endoplasmic reticulum membrane] -> 0.790072 phosphatidyl-L-serine backbone [endoplasmic reticulum membrane] + 0.284483 C18:0 chain [cytoplasm] + 0.282467 C18:1 chain [cytoplasm]
   Note: pseudo-reaction part of the SLIMEr formalism (PR #112); units in mg/gDWh

54. phosphatidyl-L-serine (1-18:1, 2-18:1) [endoplasmic reticulum membrane] SLIME rxn (r_3986)
   phosphatidyl-L-serine (1-18:1, 2-18:1) [endoplasmic reticulum membrane] -> 0.788056 phosphatidyl-L-serine backbone [endoplasmic reticulum membrane] + 0.564934 C18:1 chain [cytoplasm]
   Note: pseudo-reaction part of the SLIMEr formalism (PR #112); units in mg/gDWh

55. phosphatidylcholine (1-16:0, 2-16:1) [endoplasmic reticulum membrane] SLIME rxn (r_3988)
   phosphatidylcholine (1-16:0, 2-16:1) [endoplasmic reticulum membrane] -> 0.732035 phosphatidylcholine backbone [endoplasmic reticulum membrane] + 0.256429 C16:0 chain [cytoplasm] + 0.254413 C16:1 chain [cytoplasm]
   Note: pseudo-reaction part of the SLIMEr formalism (PR #112); units in mg/gDWh

56. phosphatidylcholine (1-16:1, 2-16:1) [endoplasmic reticulum membrane] SLIME rxn (r_3989)
   phosphatidylcholine (1-16:1, 2-16:1) [endoplasmic reticulum membrane] -> 0.730019 phosphatidylcholine backbone [endoplasmic reticulum membrane] + 0.508826 C16:1 chain [cytoplasm]
   Note: pseudo-reaction part of the SLIMEr formalism (PR #112); units in mg/gDWh

57. phosphatidylcholine (1-18:0, 2-16:1) [endoplasmic reticulum membrane] SLIME rxn (r_3990)
   phosphatidylcholine (1-18:0, 2-16:1) [endoplasmic reticulum membrane] -> 0.744089 phosphatidylcholine backbone [endoplasmic reticulum membrane] + 0.254413 C16:1 chain [cytoplasm] + 0.284483 C18:0 chain [cytoplasm]
   Note: pseudo-reaction part of the SLIMEr formalism (PR #112); units in mg/gDWh

58. phosphatidylcholine (1-18:1, 2-16:1) [endoplasmic reticulum membrane] SLIME rxn (r_3991)
   phosphatidylcholine (1-18:1, 2-16:1) [endoplasmic reticulum membrane] -> 0.742074 phosphatidylcholine backbone [endoplasmic reticulum membrane] + 0.254413 C16:1 chain [cytoplasm] + 0.282467 C18:1 chain [cytoplasm]
   Note: pseudo-reaction part of the SLIMEr formalism (PR #112); units in mg/gDWh

59. phosphatidylcholine (1-16:0, 2-18:1) [endoplasmic reticulum membrane] SLIME rxn (r_3992)
   phosphatidylcholine (1-16:0, 2-18:1) [endoplasmic reticulum membrane] -> 0.760089 phosphatidylcholine backbone [endoplasmic reticulum membrane] + 0.256429 C16:0 chain [cytoplasm] + 0.282467 C18:1 chain [cytoplasm]
   Note: pseudo-reaction part of the SLIMEr formalism (PR #112); units in mg/gDWh

60. phosphatidylcholine (1-16:1, 2-18:1) [endoplasmic reticulum membrane] SLIME rxn (r_3993)
   phosphatidylcholine (1-16:1, 2-18:1) [endoplasmic reticulum membrane] -> 0.758073 phosphatidylcholine backbone [endoplasmic reticulum membrane] + 0.254413 C16:1 chain [cytoplasm] + 0.282467 C18:1 chain [cytoplasm]
   Note: pseudo-reaction part of the SLIMEr formalism (PR #112); units in mg/gDWh

61. phosphatidylcholine (1-18:0, 2-18:1) [endoplasmic reticulum membrane] SLIME rxn (r_3994)
   phosphatidylcholine (1-18:0, 2-18:1) [endoplasmic reticulum membrane] -> 0.772143 phosphatidylcholine backbone [endoplasmic reticulum membrane] + 0.284483 C18:0 chain [cytoplasm] + 0.282467 C18:1 chain [cytoplasm]
   Note: pseudo-reaction part of the SLIMEr formalism (PR #112); units in mg/gDWh

62. phosphatidylcholine (1-18:1, 2-18:1) [endoplasmic reticulum membrane] SLIME rxn (r_3995)
   phosphatidylcholine (1-18:1, 2-18:1) [endoplasmic reticulum membrane] -> 0.770127 phosphatidylcholine backbone [endoplasmic reticulum membrane] + 0.564934 C18:1 chain [cytoplasm]
   Note: pseudo-reaction part of the SLIMEr formalism (PR #112); units in mg/gDWh

63. phosphatidylethanolamine (1-16:0, 2-16:1) [endoplasmic reticulum membrane] SLIME rxn (r_3997)
   phosphatidylethanolamine (1-16:0, 2-16:1) [endoplasmic reticulum membrane] -> 0.689954 phosphatidylethanolamine backbone [endoplasmic reticulum membrane] + 0.256429 C16:0 chain [cytoplasm] + 0.254413 C16:1 chain [cytoplasm]
   Note: pseudo-reaction part of the SLIMEr formalism (PR #112); units in mg/gDWh

64. phosphatidylethanolamine (1-16:1, 2-16:1) [endoplasmic reticulum membrane] SLIME rxn (r_3998)
   phosphatidylethanolamine (1-16:1, 2-16:1) [endoplasmic reticulum membrane] -> 0.687939 phosphatidylethanolamine backbone [endoplasmic reticulum membrane] + 0.508826 C16:1 chain [cytoplasm]
   Note: pseudo-reaction part of the SLIMEr formalism (PR #112); units in mg/gDWh

65. phosphatidylethanolamine (1-18:0, 2-16:1) [endoplasmic reticulum membrane] SLIME rxn (r_3999)
   phosphatidylethanolamine (1-18:0, 2-16:1) [endoplasmic reticulum membrane] -> 0.718008 phosphatidylethanolamine backbone [endoplasmic reticulum membrane] + 0.254413 C16:1 chain [cytoplasm] + 0.284483 C18:0 chain [cytoplasm]
   Note: pseudo-reaction part of the SLIMEr formalism (PR #112); units in mg/gDWh

66. phosphatidylethanolamine (1-18:1, 2-16:1) [endoplasmic reticulum membrane] SLIME rxn (r_4000)
   phosphatidylethanolamine (1-18:1, 2-16:1) [endoplasmic reticulum membrane] -> 0.715992 phosphatidylethanolamine backbone [endoplasmic reticulum membrane] + 0.254413 C16:1 chain [cytoplasm] + 0.282467 C18:1 chain [cytoplasm]
   Note: pseudo-reaction part of the SLIMEr formalism (PR #112); units in mg/gDWh

67. phosphatidylethanolamine (1-16:0, 2-18:1) [endoplasmic reticulum membrane] SLIME rxn (r_4001)
   phosphatidylethanolamine (1-16:0, 2-18:1) [endoplasmic reticulum membrane] -> 0.718008 phosphatidylethanolamine backbone [endoplasmic reticulum membrane] + 0.256429 C16:0 chain [cytoplasm] + 0.282467 C18:1 chain [cytoplasm]
   Note: pseudo-reaction part of the SLIMEr formalism (PR #112); units in mg/gDWh

68. phosphatidylethanolamine (1-16:1, 2-18:1) [endoplasmic reticulum membrane] SLIME rxn (r_4002)
   phosphatidylethanolamine (1-16:1, 2-18:1) [endoplasmic reticulum membrane] -> 0.715992 phosphatidylethanolamine backbone [endoplasmic reticulum membrane] + 0.254413 C16:1 chain [cytoplasm] + 0.282467 C18:1 chain [cytoplasm]
   Note: pseudo-reaction part of the SLIMEr formalism (PR #112); units in mg/gDWh

69. phosphatidylethanolamine (1-18:0, 2-18:1) [endoplasmic reticulum membrane] SLIME rxn (r_4003)
   phosphatidylethanolamine (1-18:0, 2-18:1) [endoplasmic reticulum membrane] -> 0.746062 phosphatidylethanolamine backbone [endoplasmic reticulum membrane] + 0.284483 C18:0 chain [cytoplasm] + 0.282467 C18:1 chain [cytoplasm]
   Note: pseudo-reaction part of the SLIMEr formalism (PR #112); units in mg/gDWh

70. phosphatidylethanolamine (1-18:1, 2-18:1) [endoplasmic reticulum membrane] SLIME rxn (r_4004)
   phosphatidylethanolamine (1-18:1, 2-18:1) [endoplasmic reticulum membrane] -> 0.744046 phosphatidylethanolamine backbone [endoplasmic reticulum membrane] + 0.564934 C18:1 chain [cytoplasm]
   Note: pseudo-reaction part of the SLIMEr formalism (PR #112); units in mg/gDWh

71. triglyceride (1-16:0, 2-16:1, 3-16:0) [endoplasmic reticulum membrane] SLIME rxn (r_4006)
   triglyceride (1-16:0, 2-16:1, 3-16:0) [endoplasmic reticulum membrane] -> 0.80532 triglyceride backbone [endoplasmic reticulum membrane] + 0.512858 C16:0 chain [cytoplasm] + 0.254413 C16:1 chain [cytoplasm]
   Note: pseudo-reaction part of the SLIMEr formalism (PR #112); units in mg/gDWh

72. triglyceride (1-16:0, 2-18:1, 3-16:0) [endoplasmic reticulum membrane] SLIME rxn (r_4007)
   triglyceride (1-16:0, 2-18:1, 3-16:0) [endoplasmic reticulum membrane] -> 0.833373 triglyceride backbone [endoplasmic reticulum membrane] + 0.512858 C16:0 chain [cytoplasm] + 0.282467 C18:1 chain [cytoplasm]
   Note: pseudo-reaction part of the SLIMEr formalism (PR #112); units in mg/gDWh

73. triglyceride (1-16:1, 2-16:1, 3-16:0) [endoplasmic reticulum membrane] SLIME rxn (r_4008)
   triglyceride (1-16:1, 2-16:1, 3-16:0) [endoplasmic reticulum membrane] -> 0.803304 triglyceride backbone [endoplasmic reticulum membrane] + 0.256429 C16:0 chain [cytoplasm] + 0.508826 C16:1 chain [cytoplasm]
   Note: pseudo-reaction part of the SLIMEr formalism (PR #112); units in mg/gDWh

74. triglyceride (1-16:1, 2-18:1, 3-16:0) [endoplasmic reticulum membrane] SLIME rxn (r_4009)
   triglyceride (1-16:1, 2-18:1, 3-16:0) [endoplasmic reticulum membrane] -> 0.831358 triglyceride backbone [endoplasmic reticulum membrane] + 0.256429 C16:0 chain [cytoplasm] + 0.254413 C16:1 chain [cytoplasm] + 0.282467 C18:1 chain [cytoplasm]
   Note: pseudo-reaction part of the SLIMEr formalism (PR #112); units in mg/gDWh

75. triglyceride (1-18:0, 2-16:1, 3-16:0) [endoplasmic reticulum membrane] SLIME rxn (r_4010)
   triglyceride (1-18:0, 2-16:1, 3-16:0) [endoplasmic reticulum membrane] -> 0.833373 triglyceride backbone [endoplasmic reticulum membrane] + 0.256429 C16:0 chain [cytoplasm] + 0.254413 C16:1 chain [cytoplasm] + 0.284483 C18:0 chain [cytoplasm]
   Note: pseudo-reaction part of the SLIMEr formalism (PR #112); units in mg/gDWh

76. triglyceride (1-18:0, 2-18:1, 3-16:0) [endoplasmic reticulum membrane] SLIME rxn (r_4011)
   triglyceride (1-18:0, 2-18:1, 3-16:0) [endoplasmic reticulum membrane] -> 0.861427 triglyceride backbone [endoplasmic reticulum membrane] + 0.256429 C16:0 chain [cytoplasm] + 0.284483 C18:0 chain [cytoplasm] + 0.282467 C18:1 chain [cytoplasm]
   Note: pseudo-reaction part of the SLIMEr formalism (PR #112); units in mg/gDWh

77. triglyceride (1-18:1, 2-16:1, 3-16:0) [endoplasmic reticulum membrane] SLIME rxn (r_4012)
   triglyceride (1-18:1, 2-16:1, 3-16:0) [endoplasmic reticulum membrane] -> 0.831358 triglyceride backbone [endoplasmic reticulum membrane] + 0.256429 C16:0 chain [cytoplasm] + 0.254413 C16:1 chain [cytoplasm] + 0.282467 C18:1 chain [cytoplasm]
   Note: pseudo-reaction part of the SLIMEr formalism (PR #112); units in mg/gDWh

78. triglyceride (1-18:1, 2-18:1, 3-16:0) [endoplasmic reticulum membrane] SLIME rxn (r_4013)
   triglyceride (1-18:1, 2-18:1, 3-16:0) [endoplasmic reticulum membrane] -> 0.859411 triglyceride backbone [endoplasmic reticulum membrane] + 0.256429 C16:0 chain [cytoplasm] + 0.564934 C18:1 chain [cytoplasm]
   Note: pseudo-reaction part of the SLIMEr formalism (PR #112); units in mg/gDWh

79. triglyceride (1-16:0, 2-16:1, 3-16:1) [endoplasmic reticulum membrane] SLIME rxn (r_4014)
   triglyceride (1-16:0, 2-16:1, 3-16:1) [endoplasmic reticulum membrane] -> 0.803304 triglyceride backbone [endoplasmic reticulum membrane] + 0.256429 C16:0 chain [cytoplasm] + 0.508826 C16:1 chain [cytoplasm]
   Note: pseudo-reaction part of the SLIMEr formalism (PR #112); units in mg/gDWh

80. triglyceride (1-16:0, 2-18:1, 3-16:1) [endoplasmic reticulum membrane] SLIME rxn (r_4015)
   triglyceride (1-16:0, 2-18:1, 3-16:1) [endoplasmic reticulum membrane] -> 0.831358 triglyceride backbone [endoplasmic reticulum membrane] + 0.256429 C16:0 chain [cytoplasm] + 0.254413 C16:1 chain [cytoplasm] + 0.282467 C18:1 chain [cytoplasm]
   Note: pseudo-reaction part of the SLIMEr formalism (PR #112); units in mg/gDWh

81. triglyceride (1-16:1, 2-16:1, 3-16:1) [endoplasmic reticulum membrane] SLIME rxn (r_4016)
   triglyceride (1-16:1, 2-16:1, 3-16:1) [endoplasmic reticulum membrane] -> 0.801288 triglyceride backbone [endoplasmic reticulum membrane] + 0.763239 C16:1 chain [cytoplasm]
   Note: pseudo-reaction part of the SLIMEr formalism (PR #112); units in mg/gDWh

82. triglyceride (1-16:1, 2-18:1, 3-16:1) [endoplasmic reticulum membrane] SLIME rxn (r_4017)
   triglyceride (1-16:1, 2-18:1, 3-16:1) [endoplasmic reticulum membrane] -> 0.829342 triglyceride backbone [endoplasmic reticulum membrane] + 0.508826 C16:1 chain [cytoplasm] + 0.282467 C18:1 chain [cytoplasm]
   Note: pseudo-reaction part of the SLIMEr formalism (PR #112); units in mg/gDWh

83. triglyceride (1-18:0, 2-16:1, 3-16:1) [endoplasmic reticulum membrane] SLIME rxn (r_4018)
   triglyceride (1-18:0, 2-16:1, 3-16:1) [endoplasmic reticulum membrane] -> 0.831358 triglyceride backbone [endoplasmic reticulum membrane] + 0.508826 C16:1 chain [cytoplasm] + 0.284483 C18:0 chain [cytoplasm]
   Note: pseudo-reaction part of the SLIMEr formalism (PR #112); units in mg/gDWh

84. triglyceride (1-18:0, 2-18:1, 3-16:1) [endoplasmic reticulum membrane] SLIME rxn (r_4019)
   triglyceride (1-18:0, 2-18:1, 3-16:1) [endoplasmic reticulum membrane] -> 0.859411 triglyceride backbone [endoplasmic reticulum membrane] + 0.254413 C16:1 chain [cytoplasm] + 0.284483 C18:0 chain [cytoplasm] + 0.282467 C18:1 chain [cytoplasm]
   Note: pseudo-reaction part of the SLIMEr formalism (PR #112); units in mg/gDWh

85. triglyceride (1-18:1, 2-16:1, 3-16:1) [endoplasmic reticulum membrane] SLIME rxn (r_4020)
   triglyceride (1-18:1, 2-16:1, 3-16:1) [endoplasmic reticulum membrane] -> 0.829342 triglyceride backbone [endoplasmic reticulum membrane] + 0.508826 C16:1 chain [cytoplasm] + 0.282467 C18:1 chain [cytoplasm]
   Note: pseudo-reaction part of the SLIMEr formalism (PR #112); units in mg/gDWh

86. triglyceride (1-18:1, 2-18:1, 3-16:1) [endoplasmic reticulum membrane] SLIME rxn (r_4021)
   triglyceride (1-18:1, 2-18:1, 3-16:1) [endoplasmic reticulum membrane] -> 0.857395 triglyceride backbone [endoplasmic reticulum membrane] + 0.254413 C16:1 chain [cytoplasm] + 0.564934 C18:1 chain [cytoplasm]
   Note: pseudo-reaction part of the SLIMEr formalism (PR #112); units in mg/gDWh

87. triglyceride (1-16:0, 2-16:1, 3-18:0) [endoplasmic reticulum membrane] SLIME rxn (r_4022)
   triglyceride (1-16:0, 2-16:1, 3-18:0) [endoplasmic reticulum membrane] -> 0.833373 triglyceride backbone [endoplasmic reticulum membrane] + 0.256429 C16:0 chain [cytoplasm] + 0.254413 C16:1 chain [cytoplasm] + 0.284483 C18:0 chain [cytoplasm]
   Note: pseudo-reaction part of the SLIMEr formalism (PR #112); units in mg/gDWh

88. triglyceride (1-16:0, 2-18:1, 3-18:0) [endoplasmic reticulum membrane] SLIME rxn (r_4023)
   triglyceride (1-16:0, 2-18:1, 3-18:0) [endoplasmic reticulum membrane] -> 0.861427 triglyceride backbone [endoplasmic reticulum membrane] + 0.256429 C16:0 chain [cytoplasm] + 0.284483 C18:0 chain [cytoplasm] + 0.282467 C18:1 chain [cytoplasm]
   Note: pseudo-reaction part of the SLIMEr formalism (PR #112); units in mg/gDWh

89. triglyceride (1-16:1, 2-16:1, 3-18:0) [endoplasmic reticulum membrane] SLIME rxn (r_4024)
   triglyceride (1-16:1, 2-16:1, 3-18:0) [endoplasmic reticulum membrane] -> 0.831358 triglyceride backbone [endoplasmic reticulum membrane] + 0.508826 C16:1 chain [cytoplasm] + 0.284483 C18:0 chain [cytoplasm]
   Note: pseudo-reaction part of the SLIMEr formalism (PR #112); units in mg/gDWh

90. triglyceride (1-16:1, 2-18:1, 3-18:0) [endoplasmic reticulum membrane] SLIME rxn (r_4025)
   triglyceride (1-16:1, 2-18:1, 3-18:0) [endoplasmic reticulum membrane] -> 0.859411 triglyceride backbone [endoplasmic reticulum membrane] + 0.254413 C16:1 chain [cytoplasm] + 0.284483 C18:0 chain [cytoplasm] + 0.282467 C18:1 chain [cytoplasm]
   Note: pseudo-reaction part of the SLIMEr formalism (PR #112); units in mg/gDWh

91. triglyceride (1-18:0, 2-16:1, 3-18:0) [endoplasmic reticulum membrane] SLIME rxn (r_4026)
   triglyceride (1-18:0, 2-16:1, 3-18:0) [endoplasmic reticulum membrane] -> 0.861427 triglyceride backbone [endoplasmic reticulum membrane] + 0.254413 C16:1 chain [cytoplasm] + 0.568965 C18:0 chain [cytoplasm]
   Note: pseudo-reaction part of the SLIMEr formalism (PR #112); units in mg/gDWh

92. triglyceride (1-18:0, 2-18:1, 3-18:0) [endoplasmic reticulum membrane] SLIME rxn (r_4027)
   triglyceride (1-18:0, 2-18:1, 3-18:0) [endoplasmic reticulum membrane] -> 0.889481 triglyceride backbone [endoplasmic reticulum membrane] + 0.568965 C18:0 chain [cytoplasm] + 0.282467 C18:1 chain [cytoplasm]
   Note: pseudo-reaction part of the SLIMEr formalism (PR #112); units in mg/gDWh

93. triglyceride (1-18:1, 2-16:1, 3-18:0) [endoplasmic reticulum membrane] SLIME rxn (r_4028)
   triglyceride (1-18:1, 2-16:1, 3-18:0) [endoplasmic reticulum membrane] -> 0.859411 triglyceride backbone [endoplasmic reticulum membrane] + 0.254413 C16:1 chain [cytoplasm] + 0.284483 C18:0 chain [cytoplasm] + 0.282467 C18:1 chain [cytoplasm]
   Note: pseudo-reaction part of the SLIMEr formalism (PR #112); units in mg/gDWh

94. triglyceride (1-18:1, 2-18:1, 3-18:0) [endoplasmic reticulum membrane] SLIME rxn (r_4029)
   triglyceride (1-18:1, 2-18:1, 3-18:0) [endoplasmic reticulum membrane] -> 0.887465 triglyceride backbone [endoplasmic reticulum membrane] + 0.284483 C18:0 chain [cytoplasm] + 0.564934 C18:1 chain [cytoplasm]
   Note: pseudo-reaction part of the SLIMEr formalism (PR #112); units in mg/gDWh

95. triglyceride (1-16:0, 2-16:1, 3-18:1) [endoplasmic reticulum membrane] SLIME rxn (r_4030)
   triglyceride (1-16:0, 2-16:1, 3-18:1) [endoplasmic reticulum membrane] -> 0.831358 triglyceride backbone [endoplasmic reticulum membrane] + 0.256429 C16:0 chain [cytoplasm] + 0.254413 C16:1 chain [cytoplasm] + 0.282467 C18:1 chain [cytoplasm]
   Note: pseudo-reaction part of the SLIMEr formalism (PR #112); units in mg/gDWh